# Steroid biosynthesis - Janthinobacterium sp. B9-8
KEGG pathway jab00100
Organism: Janthinobacterium sp. B9-8 (Prokaryotes > Bacteria > Betaproteobacteria > Janthinobacterium)
Derived from the reference map by orthology, which does not show that the pathway is active here.
Class: Metabolism > Lipid metabolism

## Reactions
- Delta7-Avenasterol => 5-Dehydroavenasterol. Delta7-Avenasterol + 2 Ferrocytochrome b5 + Oxygen + 2 H+ <=> 5-Dehydroavenasterol + 2 Ferricytochrome b5 + 2 H2O (R07486, EC 1.14.19.20). Catalysed by Delta7-sterol 5-desaturase: VN23_05000.
- Episterol => 5-Dehydroepisterol. Episterol + 2 Ferrocytochrome b5 + Oxygen + 2 H+ <=> 5-Dehydroepisterol + 2 Ferricytochrome b5 + 2 H2O (R07491, EC 1.14.19.20). Catalysed by Delta7-sterol 5-desaturase: VN23_05000.
- Lathosterol => 7-Dehydrocholesterol. Lathosterol + 2 Ferrocytochrome b5 + Oxygen + 2 H+ <=> 7-Dehydrocholesterol + 2 Ferricytochrome b5 + 2 H2O (R07215, EC 1.14.19.20). Catalysed by Delta7-sterol 5-desaturase: VN23_05000.
- Episterol => 5,7,24(28)-Ergostatrienol. Episterol + 2 Ferrocytochrome b5 + Oxygen + 2 H+ <=> 5,7,24(28)-Ergostatrienol + 2 Ferricytochrome b5 + 2 H2O (R07505). Catalysed by Delta7-sterol 5-desaturase: VN23_05000.
